EMBL GEMs Erysipelothrix rhusiopathiae str Fujisawa: Threonine and Lysine Metabolism
Organism: Erysipelothrix rhusiopathiae str Fujisawa
4 reactions and 2 genes.
The model file names no subsystems; reactions are grouped by the subsystem or pathway that their identifiers have in BiGG, VMH, KEGG or MetaCyc, so a group may be only a fragment of its pathway.

- Meso-2,6-Diaminoheptanedioate + H+ → CO2 + L-Lysine in the cytosol. Diaminopimelate decarboxylase (EC 4.1.1.20), encoded by WP_013852532.1.
- H2O + N-Succinyl-LL-2,6-diaminoheptanedioate → LL-2,6-Diaminoheptanedioate + Succinate in the cytosol. Succinyl-diaminopimelate desuccinylase (EC 3.5.1.18), encoded by WP_013853317.1.
- 2-Oxoglutarate + N-Succinyl-LL-2,6-diaminoheptanedioate ⇌ L-Glutamate + N-Succinyl-2-L-amino-6-oxoheptanedioate in the cytosol. Succinyldiaminopimelate transaminase (EC 2.6.1.17), no gene assigned.
- H2O + Succinyl-CoA + 2,3,4,5-Tetrahydrodipicolinate → CoA + N-Succinyl-2-L-amino-6-oxoheptanedioate in the cytosol. Tetrahydrodipicolinate succinylase (EC 2.3.1.117), no gene assigned.